D-Glutamine and D-glutamate metabolism in Bifidobacterium scardovii JCM 12489 = DSM 13734
Subsystem of KBase model GCF_001042635.1, a genome-scale metabolic model of Bifidobacterium scardovii JCM 12489 = DSM 13734. It holds 3 reactions and 3 genes.
The model file names no subsystems; reactions are grouped by the subsystem or pathway that their identifiers have in BiGG, VMH, KEGG or MetaCyc, so a group may be only a fragment of its pathway.

1. UDP-N-acetylmuramate:L-alanine ligase (ADP-forming), EC 6.3.2.8
   ATP + L-Alanine + UDP-MurNAc -> ADP + Phosphate + H+ + UDP-N-acetylmuramoyl-L-alanine  (cytosol)
   Genes: murC [BBSC_RS08990]

2. UDP-N-acetylmuramoyl-L-alanine:D-glutamate ligase(ADP-forming), EC 6.3.2.9
   ATP + D-Glutamate + UDP-N-acetylmuramoyl-L-alanine -> ADP + Phosphate + H+ + UDP-N-acetylmuramoyl-L-alanyl-D-glutamate  (cytosol)
   Genes: murD [BBSC_RS09005]

3. glutamate racemase, EC 5.1.1.3
   L-Glutamate <-> D-Glutamate  (cytosol)
   Genes: murI [BBSC_RS04670]